AGORA2 Escherichia coli HM27: Vitamin B2 metabolism
Organism: Escherichia coli HM27
15 reactions and 22 genes.

1. 3,4-Dihydroxy-2-butanone-4-phosphate synthase (DB4PS), EC 4.1.99.12
   D-ribulose 5-phosphate(2-) => 3,4-dihydroxy-2-butanone 4-phosphate + Formate + H+  (cytosol)
   Genes: (HM27_RS21870 or WP_001176294.1) and HM27_RS09590
   MetaNetX MNXR26412

2. riboflavin synthase (RBFSa), EC 2.5.1.9
   4-(1-D-Ribitylamino)-5-aminouracil + 3,4-dihydroxy-2-butanone 4-phosphate => 6,7-Dimethyl-8-(1-D-ribityl)lumazine + 2 H2O + phosphate  (cytosol)
   Genes: HM27_RS20170 or WP_001021161.1
   MetaNetX MNXR82301

3. riboflavin synthase (RBFSb), EC 2.5.1.9
   2 6,7-Dimethyl-8-(1-D-ribityl)lumazine => 4-(1-D-Ribitylamino)-5-aminouracil + Riboflavin  (cytosol)
   Genes: HM27_RS04210
   MetaNetX MNXR84099

4. CTP:riboflavin 5-phosphotransferase (RBF5PT)
   CTP + Riboflavin <=> CDP + FMN + H+  (cytosol)
   Genes: WP_001296434.1

5. Acid Phosphatase (FMN) (ACP1_FMN_), EC 3.1.3.2
   FMN + H2O => phosphate + Riboflavin  (cytosol)
   Genes: WP_000114252.1
   MetaNetX MNXR68280

6. Riboflavin Kinase (RBFK), EC 2.7.1.26
   ATP + Riboflavin => ADP + FMN + H+  (cytosol)
   Genes: HM27_RS02765 and HM27_RS02765
   KEGG R00549; MetaNetX MNXR103429

7. FMN Adenylyltransferase (FMNAT), EC 2.7.7.2
   ATP + FMN + H+ => FAD + Diphosphate  (cytosol)
   Genes: HM27_RS02765 and HM27_RS02765
   Rhea 17240; KEGG R00161; MetaNetX MNXR95501

8. FMN reductase (FMNRx), EC 1.5.1.29
   FMN + H+ + NADH => Reduced FMN + NAD+  (cytosol)
   Genes: WP_001179442.1 or HM27_RS23350
   MetaNetX MNXR69003

9. Ferroxidase (FERO), EC 1.16.3.1
   4 Fe2+ + 4 H+ + O2 => 4 Fe3+ + 2 H2O  (cytosol)
   Genes: HM27_RS07855
   MetaNetX MNXR2250

10. GTP cyclohydrolase II (GTPCII), EC 3.5.4.25
   GTP + 3 H2O => 2,5-Diamino-6-hydroxy-4-(5-phosphoribosylamino)-pyrimidine + Formate + 2 H+ + Diphosphate  (cytosol)
   Genes: HM27_RS21870 or WP_001176294.1
   MetaNetX MNXR2835

11. diaminohydroxyphosphoribosylaminopyrimidine deaminase (DHPPDA), EC 3.5.4.26
   2,5-Diamino-6-hydroxy-4-(5-phosphoribosylamino)-pyrimidine + H2O + H+ => 5-Amino-6-(5-phosphoribosylamino)uracil + Ammonium  (cytosol)
   Genes: (HM27_RS20165 and HM27_RS20165) or (WP_000012245.1 or HM27_RS24910)
   MetaNetX MNXR82287

12. 5-amino-6-(5-phosphoribosylamino)uracil reductase (APRAUR), EC 1.1.1.193
   5-Amino-6-(5-phosphoribosylamino)uracil + H+ + NADPH => 5-Amino-6-(5-phosphoribitylamino)uracil + NADP+  (cytosol)
   Genes: HM27_RS20165 or HM27_RS20165
   MetaNetX MNXR745

13. pyrimidine phosphatase (PMDPHT), EC 3.1.3.-
   5-Amino-6-(5-phosphoribitylamino)uracil + H2O => 4-(1-D-Ribitylamino)-5-aminouracil + phosphate  (cytosol)
   Genes: WP_001298457.1
   MetaNetX MNXR4352

14. GTP diphosphokinase (GTPDPK), EC 2.7.6.5
   ATP + GTP => AMP + Guanosine 3-diphosphate 5-triphosphate + H+  (cytosol)
   Genes: HM27_RS07545
   MetaNetX MNXR69192

15. 5-Nucleotidase (dTMP) (NTD5_a), EC 3.1.3.35, 3.1.3.5, 3.1.3.89
   H2O + NMN => phosphate + N-Ribosylnicotinamide  (cytosol)
   Genes: (HM27_RS00175 or HM27_RS17735 or HM27_RS00170 or HM27_RS00160) or HM27_RS23080
   MetaNetX MNXR15016